OcolligataOC4 (maureencarey/paradigm): tRNA charging
Organism: an organism or community that the file does not name
20 reactions and 22 genes.
The model file names no subsystems; reactions are grouped by the subsystem or pathway that their identifiers have in BiGG, VMH, KEGG or MetaCyc, so a group may be only a fragment of its pathway.

reaction | equation | compartment | EC | gene rule | PMID
Alanyl-tRNA synthetase | L-Alanine + ATP + TRNA(Ala) -> L-Alanyl-tRNA(Ala) + AMP + Diphosphate | cytosol | 6.1.1.7 | M896_021470-t26_1-p1 | -
Arginyl-tRNA synthetase | L-Arginine + ATP + TRNA(Arg) -> AMP + L-Arginyl-tRNA(Arg) + Diphosphate | cytosol | 6.1.1.19 | M896_090510-t26_1-p1 | -
Aspartyl-tRNA synthetase | L-Aspartate + ATP + TRNA(Asp) -> AMP + L-Aspartyl-tRNA(Asp) + Diphosphate | cytosol | 6.1.1.23, 6.1.1.12 | M896_060770-t26_1-p1 | -
Lysyl-tRNA synthetase | ATP + L-Lysine + TRNA(Lys) -> AMP + L-Lysine-tRNA (Lys) + Diphosphate | cytosol | 6.1.1.6 | M896_041040-t26_1-p1 or M896_060770-t26_1-p1 | -
Valyl-tRNA synthetase | ATP + TRNA(Val) + L-Valine -> AMP + Diphosphate + L-Valyl-tRNA(Val) | cytosol | 6.1.1.9 | M896_041610-t26_1-p1 or M896_060290-t26_1-p1 | -
Phenylalanyl-tRNA synthetase | ATP + L-Phenylalanine + TRNA(Phe) -> AMP + L-Phenylalanyl-tRNA(Phe) + Diphosphate | cytosol | 6.1.1.20 | (M896_041340-t26_1-p1 and M896_081640-t26_1-p1) or M896_041340-t26_1-p1 or M896_081640-t26_1-p1 | -
Cysteinyl-tRNA synthetase | ATP + L-Cysteine + TRNA(Cys) -> AMP + L-Cysteinyl-tRNA(Cys) + Diphosphate | cytosol | 6.1.1.15, 6.1.1.16 | M896_090450-t26_1-p1 | -
Leucyl-tRNA synthetase | ATP + L-Leucine + TRNA(Leu) -> AMP + L-Leucyl-tRNA(Leu) + Diphosphate | cytosol | 6.1.1.4 | M896_060290-t26_1-p1 | -
Methionyl-tRNA synthetase | ATP + L-Methionine + TRNA(Met) -> AMP + L-Methionyl-tRNA (Met) + Diphosphate | cytosol | 6.1.1.10 | M896_042020-t26_1-p1 or M896_120770-t26_1-p1 | -
Threonyl-tRNA synthetase | ATP + L-Threonine + TRNA(Thr) -> AMP + Diphosphate + L-Threonyl-tRNA(Thr) | cytosol | 6.1.1.3 | M896_021320-t26_1-p1 or M896_081540-t26_1-p1 | -
Tryptophanyl-tRNA synthetase | ATP + TRNA(Trp) + L-Tryptophan -> AMP + Diphosphate + L-Tryptophanyl-tRNA(Trp) | cytosol | 6.1.1.2 | M896_120390-t26_1-p1 | -
Asparaginyl-tRNA synthetase | L-Asparagine + ATP + TRNA Asn C10H17O10PR2 -> AMP + L-Asparaginyl-tRNA(Asn) + Diphosphate | cytosol | 6.1.1.22 | M896_110030-t26_1-p1 | -
Glutaminyl-tRNA synthetase | ATP + L-Glutamine + TRNA(Gln) -> AMP + L-Glutaminyl-tRNA(Gln) + Diphosphate | cytosol | 6.1.1.18 | M896_021170-t26_1-p1 or M896_051460-t26_1-p1 | -
Glycyl-tRNA synthetase | ATP + Glycine + TRNA(Gly) -> AMP + Glycyl-tRNA(Gly) + Diphosphate | cytosol | 6.1.1.14 | M896_051800-t26_1-p1 | -
Histidyl-tRNA synthetase | ATP + L-Histidine + TRNA(His) -> AMP + L-Histidyl-tRNA(His) + Diphosphate | cytosol | 6.1.1.21 | M896_060630-t26_1-p1 | -
Isoleucyl-tRNA synthetase | ATP + L-Isoleucine + TRNA(Ile) -> AMP + L-Isoleucyl-tRNA(Ile) + Diphosphate | cytosol | 6.1.1.5 | M896_120990-t26_1-p1 | -
Prolyl-tRNA synthetase | ATP + L-Proline + TRNA(Pro) -> AMP + Diphosphate + L-Prolyl-tRNA(Pro) | cytosol | 6.1.1.15 | M896_021320-t26_1-p1 | -
Seryl-tRNA synthetase | ATP + L-Serine + TRNA(Ser) -> AMP + Diphosphate + L-Seryl-tRNA(Ser) | cytosol | 6.1.1.11 | M896_041190-t26_1-p1 | -
Tyrosyl-tRNA synthetase | ATP + TRNA(Tyr) + L-Tyrosine -> AMP + Diphosphate + L-Tyrosyl-tRNA(Tyr) | cytosol | 6.1.1.1 | M896_011400-t26_1-p1 | -
Seryl-tRNA synthetase (selenocystein) | ATP + L-Serine + TRNA(SeCys) -> AMP + Diphosphate + L-Seryl-tRNA(Sec) | cytosol | 6.1.1.11 | - | -

Genes: M896_021470-t26_1-p1, M896_090510-t26_1-p1, M896_060770-t26_1-p1, M896_041040-t26_1-p1, M896_041610-t26_1-p1, M896_060290-t26_1-p1, M896_041340-t26_1-p1, M896_081640-t26_1-p1, M896_090450-t26_1-p1, M896_042020-t26_1-p1, M896_120770-t26_1-p1, M896_021320-t26_1-p1, M896_081540-t26_1-p1, M896_120390-t26_1-p1, M896_110030-t26_1-p1, M896_021170-t26_1-p1, M896_051460-t26_1-p1, M896_051800-t26_1-p1, M896_060630-t26_1-p1, M896_120990-t26_1-p1, M896_041190-t26_1-p1, M896_011400-t26_1-p1